Redox Metabolism in an organism or community that the file does not name
Subsystem of SRR9220565.asm1 (Gibbons-Lab/2021_microbiome_course_data), a genome-scale metabolic model of an organism or community that the file does not name. It holds 5 reactions and 9 genes.
The model file names no subsystems; reactions are grouped by the subsystem or pathway that their identifiers have in BiGG, VMH, KEGG or MetaCyc, so a group may be only a fragment of its pathway.

1. Aldehyde dehydrogenase  formaldehyde  NAD, EC 1.2.1.46
   Formaldehyde + H2O + NAD+ → Formate + 2 H+ + NADH  (cytosol)
   Genes: k141_15_13 or k141_168_28 or k141_199_133
   Rhea 16425, 16426; KEGG R00604; MetaNetX MNXR95732

2. CYTBD2
   2 H+ [cytosol] + Menaquinol 8 [cytosol] + 0.5 O2 [cytosol] → H2O [cytosol] + 2 H+ [extracellular space] + Menaquinone 8 [cytosol]
   Genes: k141_29_69 and k141_54_49 and k141_73_32
   MetaNetX MNXR97032

3. Formyl coa hydrolase, EC 3.1.2.10
   Formyl-CoA(4-) + H2O → CoA + Formate + H+  (cytosol)
   Genes: k141_45_79
   Rhea 19741, 19742; KEGG R00521; MetaNetX MNXR99473

4. CMCBTFL
   Carboxymycobactin T (R=8 carbon, final carbon is carboxyl group) [cytosol] + Iron (Fe3+) [extracellular space] → Iron(III) chelated carboxymycobactin T (R=8 carbon, final carbon is carboxyl group) [cytosol]
   Genes: k141_21_27 and k141_21_28
   MetaNetX MNXR96798

5. CMCBTFU
   Iron(III) chelated carboxymycobactin T (R=8 carbon, final carbon is carboxyl group) → Carboxymycobactin T (R=8 carbon, final carbon is carboxyl group) + Iron (Fe3+) + H+  (cytosol)
   Genes: k141_21_27 and k141_21_28
   MetaNetX MNXR96799

Genes: k141_15_13, k141_168_28, k141_199_133, k141_21_27, k141_21_28, k141_29_69, k141_54_49, k141_73_32, k141_45_79